One subsystem of SRR9205572.asm1 (Gibbons-Lab/2021_microbiome_course_data), a genome-scale metabolic model of an organism or community that the file does not name: 10 reactions and 6 genes.
The model file names no subsystems; reactions are grouped by the subsystem or pathway that their identifiers have in BiGG, VMH, KEGG or MetaCyc, so a group may be only a fragment of its pathway.

- Cellobiose + H2O ⇌ 2 D-Glucose in the cytosol. Beta-glucosidase (EC 3.2.1.21, 3.2.1.74), encoded by k141_4_18 or k141_4_25.
- H2O + Maltose 6'-phosphate ⇌ D-Glucose 6-phosphate + D-Glucose in the cytosol. Maltose 6  phosphate glucosidase (EC 3.2.1.122), no gene assigned.
- ATP + Cellobiose + H2O → ADP + D-Glucose 6-phosphate + D-Glucose + H+ in the cytosol. Beta-glucoside kinase, encoded by k141_33_17.
- ATP + Maltose ⇌ ADP + H+ + Alpha-maltose 1-phosphate in the cytosol. RXN-12960, no gene assigned.
- 2 Alpha-maltose 1-phosphate → Glycogen 4 units linear glucan + 2 Phosphate in the cytosol. Maltosyltransferase  4 units specific, no gene assigned.
- Glycogen 4 units linear glucan → Branching glycogen 4 units in the cytosol. 1 4 alpha glucan branching enzyme  glyg4n   bglyg4n, no gene assigned.
- Branching glycogen 4 units → Glycogen 4 units linear glucan in the cytosol. Glycogen debranching enzyme  bglyg4n   glyg4n, encoded by k141_84_75.
- Branching glycogen 4 units + H2O → Maltotetraose in the cytosol. Isoamylase, encoded by k141_84_75.
- H2O + Maltose → 2 D-Glucose in the cytosol. Alpha glucosidase (EC 3.2.1.20), encoded by k141_124_74 or k141_84_75.
- Beta D Glucose 1 phosphate → D-Glucose 6-phosphate in the cytosol. PGMT_2, encoded by k141_103_39.

Subsystem: Starch and sucrose metabolism